One subsystem of AGORA2 Streptococcus pneumoniae 2070531, a genome-scale metabolic model of Streptococcus pneumoniae 2070531, version 2.01: 14 reactions and 10 genes.

1. 5-deoxyadenosine nuclosidase
   5-Deoxyadenosine + H2O -> 5-deoxyribose + Adenine  (cytosol)

2. Adenosylmethionine Decarboxylase, EC 4.1.1.50
   S-Adenosyl-L-methionine + H+ -> S-Adenosylmethioninamine + CO2  (cytosol)

3. Arginine deiminase, EC 3.5.3.6
   L-arginine + H2O -> L-citrulline + Ammonium  (cytosol)
   Genes: AMCSP14_RS13205

4. arginine decarboxylase, EC 4.1.1.19
   L-arginine + H+ -> agmatinium(2+) + CO2  (cytosol)
   Genes: AMCSP14_RS07320

5. Agmantine deiminase, EC 3.5.3.12
   agmatinium(2+) + H2O -> N-Carbamoylputrescine + Ammonium  (cytosol)
   Genes: AMCSP14_RS07350

6. Carbamate kinase, EC 2.7.2.2
   ATP + CO2 + Ammonium <-> ADP + Carbamoyl phosphate + 2 H+  (cytosol)
   Genes: AMCSP14_RS13215

7. L-Erythro-4-Hydroxyglutamate:2-Oxoglutarate Aminotransferase, EC 2.6.1.1
   2-Oxoglutarate + erythro-4-hydroxy-L-glutamate(1-) -> 4-hydroxy-2-oxoglutarate(2-) + L-glutamate  (cytosol)
   Genes: AMCSP14_RS08105

8. 2-dehydro-3-deoxy-phosphogluconate aldolase, EC 4.1.2.14
   4-hydroxy-2-oxoglutarate(2-) <-> glyoxylate + Pyruvate  (cytosol)
   Genes: AMCSP14_RS04855 and AMCSP14_RS04855

9. glutamate 5-kinase, EC 2.7.2.11
   ATP + L-glutamate -> ADP + L-Glutamate 5-phosphate  (cytosol)
   Genes: 914142.3.825.peg

10. Glutamate-5-semialdehyde dehydrogenase, reversible, EC 1.2.1.41
   L-Glutamate 5-phosphate + H+ + NADPH <-> L-Glutamate 5-semialdehyde + NADP+ + phosphate  (cytosol)
   Genes: 914142.3.826.peg

11. methylthioadenosine nucleosidase, EC 3.2.2.16
   5-Methylthioadenosine + H2O -> 5-Methylthio-D-ribose + Adenine  (cytosol)
   Genes: AMCSP14_RS07705 and AMCSP14_RS07705

12. ornithine transaminase, EC 2.6.1.13
   2-Oxoglutarate + Ornithine -> L-Glutamate 5-semialdehyde + L-glutamate  (cytosol)

13. L-ProlineNADP+ 5-oxidoreductase, EC 1.5.1.2
   NADP+ + L-proline <-> 1-Pyrroline-5-carboxylate + 2 H+ + NADPH  (cytosol)
   Genes: AMCSP14_RS07410

14. L-ProlineNAD+ 5-Oxidoreductase, EC 1.5.1.2, 1.5.99.8
   NAD+ + L-proline -> 1-Pyrroline-5-carboxylate + 2 H+ + NADH  (cytosol)
   Genes: AMCSP14_RS07410

Subsystem: Arginine and proline metabolism